Pathway: Selenocompound metabolism - Klebsiella pneumoniae PMK1
KEGG pathway kpx00450
Organism: Klebsiella pneumoniae PMK1 (Prokaryotes > Bacteria > Enterobacteria > Klebsiella)
Genes are placed on KEGG's reference pathway by orthology. The organism may not use every step.
Class: Metabolism > Metabolism of other amino acids

[Reactions]
- L-Selenocysteine => L-Alanine + Hydrogen selenide. L-Selenocysteine + Reduced acceptor <=> Hydrogen selenide + L-Alanine + Acceptor (R03599, EC 4.4.1.16). Catalysed by cysteine desulfurase / selenocysteine lyase: sufS (PMK1_04501).
- Hydrogen selenide => Selenophosphoric acid. ATP + Hydrogen selenide + H2O <=> AMP + Selenophosphoric acid + Orthophosphate (R03595, EC 2.7.9.3). Catalysed by selenide, water dikinase: selD (PMK1_03586).
- L-Seryl-tRNA(Sec) + Selenophosphoric acid => L-Selenocysteinyl-tRNA(Sec). L-Seryl-tRNA(Sec) + Selenophosphoric acid <=> L-Selenocysteinyl-tRNA(Sec) + Orthophosphate (R08219, EC 2.9.1.1). Catalysed by L-seryl-tRNA(Ser) seleniumtransferase: selA (PMK1_01444), PMK1_02107.
- Selenate => Adenylyl selenate. ATP + Selenate <=> Diphosphate + Adenylyl selenate (R04929, EC 2.7.7.4). Catalysed by sulfate adenylyltransferase subunit 1: cysN (PMK1_00594); sulfate adenylyltransferase subunit 2: cysD (PMK1_00595).
- Se-Methyl-L-selenocysteine => Methaneselenol. Se-Methyl-L-selenocysteine + H2O <=> Pyruvate + Ammonia + Methaneselenol (R09366, EC 4.4.1.1). Catalysed by cystathionine gamma-lyase: metC_1 (PMK1_00885).
- L-Selenocysteine => L-Selenocystathionine. O-Phosphorylhomoserine + L-Selenocysteine <=> L-Selenocystathionine + Orthophosphate (R04944, EC 2.5.1.48). Catalysed by cystathionine gamma-synthase: metB (PMK1_01723).
- L-Selenocystathionine => Selenohomocysteine. L-Selenocystathionine + H2O <=> Selenohomocysteine + Ammonia + Pyruvate (R04941, EC 4.4.1.13). Catalysed by cysteine-S-conjugate beta-lyase: metC_2 (PMK1_00902), metC_3 (PMK1_04045); cysteine-S-conjugate beta-lyase: patB (PMK1_03829).
- Selenohomocysteine => L-Selenomethionine. Selenohomocysteine + 5-Methyltetrahydropteroyltri-L-glutamate <=> L-Selenomethionine + Tetrahydropteroyltri-L-glutamate (R09365, EC 2.1.1.13, 2.1.1.14). Catalysed by 5-methyltetrahydrofolate--homocysteine methyltransferase: metH (PMK1_01880); 5-methyltetrahydropteroyltriglutamate--homocysteine methyltransferase: metE (PMK1_01812), xecA1 (PMK1_04519).
- L-Selenomethionine => Methaneselenol. L-Selenomethionine + H2O <=> Methaneselenol + Ammonia + 2-Oxobutanoate (R04770, EC 4.4.1.1). Catalysed by cystathionine gamma-lyase: metC_1.
- L-Selenomethionine => Selenomethionyl-tRNA(Met). ATP + L-Selenomethionine + tRNA(Met) <=> AMP + Diphosphate + Selenomethionyl-tRNA(Met) (R04773, EC 6.1.1.10). Catalysed by methionyl-tRNA synthetase: metG (PMK1_00047).
- L-Selenocysteine => L-Selenocystathionine. O-Succinyl-L-homoserine + L-Selenocysteine <=> L-Selenocystathionine + Succinate (R04946, EC 2.5.1.48). Catalysed by cystathionine gamma-synthase: metB.
- Selenate => Selenite. Selenite + H2O + Ferricytochrome c <=> Selenate + Ferrocytochrome c (R07229, EC 1.97.1.9). Catalysed by Tat-targeted selenate reductase subunit YnfE: ynfE (PMK1_03899).
- Selenite => Hydrogen selenide. Hydrogen selenide + 3 NADP+ + 3 H2O <=> Selenite + 3 NADPH + 5 H+ (R03596, EC 1.8.1.9). Catalysed by thioredoxin reductase (NADPH): trxB (PMK1_03256).
- Methylselenic acid => Methaneselenol. 2 NADPH + 2 H+ + Methylselenic acid <=> 2 NADP+ + 2 H2O + Methaneselenol (R09372, EC 1.8.1.9). Catalysed by thioredoxin reductase (NADPH): trxB.
